Valine, leucine and isoleucine metabolism in Saccharomyces cerevisiae S288C
Subsystem of The Consensus Genome-Scale Metabolic Model of Yeast (hongzhonglu/digital_cell_course), a genome-scale metabolic model of Saccharomyces cerevisiae S288C. It holds 23 reactions and 12 genes.

- 2-oxobutanoate + H+ + pyruvate → (S)-2-acetyl-2-hydroxybutanoate + carbon dioxide in the mitochondrion. 2-aceto-2-hydroxybutanoate synthase (EC 2.2.1.6), encoded by (ILV6 [YCL009C] and ILV2 [YMR108W]) or ILV2 [YMR108W]. PMID 8972574. KEGG R08648; MetaNetX MNXR95260.
- (S)-2-acetyl-2-hydroxybutanoate + H+ + NADPH → (2R,3R)-2,3-dihydroxy-3-methylpentanoate + NADP(+) in the mitochondrion. ketol-acid reductoisomerase (2-aceto-2-hydroxybutanoate) (EC 1.1.1.86), encoded by ILV5 [YLR355C]. PMID 3027658. MetaNetX MNXR100902.
- (2R,3R)-2,3-dihydroxy-3-methylpentanoate → (S)-3-methyl-2-oxopentanoate + H2O in the mitochondrion. dihydroxy-acid dehydratase (2,3-dihydroxy-3-methylpentanoate) (EC 4.2.1.9), encoded by ILV3 [YJR016C]. PMID 14576278. KEGG R05070; MetaNetX MNXR97359.
- 2-oxoglutarate + L-isoleucine ⇌ (S)-3-methyl-2-oxopentanoate + L-glutamate in the mitochondrion. isoleucine transaminase (EC 2.6.1.42), encoded by BAT1 [YHR208W]. PMID 8798704. KEGG R02199; MetaNetX MNXR96228.
- 2-oxoglutarate + L-leucine ⇌ 4-methyl-2-oxopentanoate + L-glutamate in the mitochondrion. leucine transaminase (EC 2.6.1.42), encoded by BAT1 [YHR208W]. PMID 8798704. KEGG R01090; MetaNetX MNXR96229.
- 2-oxoglutarate + L-valine ⇌ 3-methyl-2-oxobutanoate + L-glutamate in the mitochondrion. valine transaminase, mitochondiral (EC 2.6.1.42), encoded by BAT1 [YHR208W]. PMID 9748245. KEGG R01214; MetaNetX MNXR96230.
- 3-methyl-2-oxobutanoate + acetyl-CoA + H2O → 2-isopropylmalate + coenzyme A + H+ in the mitochondrion. 2-isopropylmalate synthase (EC 2.3.3.13), encoded by LEU4 [YNL104C]. PMID 6090272. KEGG R01213; MetaNetX MNXR100879.
- (2S)-2-isopropyl-3-oxosuccinate + H+ → 4-methyl-2-oxopentanoate + carbon dioxide in the mitochondrion. 2-oxo-4-methyl-3-carboxypentanoate decarboxylation (EC 2.6.1.42), no gene assigned. KEGG R01652; MetaNetX MNXR102180.
- (2R,3S)-3-isopropylmalate ⇌ 2-isopropylmaleic acid + H2O in the cytoplasm. 3-isopropylmalate dehydratase (EC 4.2.1.33), encoded by LEU1 [YGL009C]. PMID 3071717. KEGG R04001; MetaNetX MNXR100827.
- 2-isopropylmaleic acid + H2O ⇌ 2-isopropylmalate in the cytoplasm. 2-isopropylmalate hydratase (EC 4.2.1.33), encoded by LEU1 [YGL009C]. PMID 3071717. KEGG R03968; MetaNetX MNXR100826.
- (2R,3S)-3-isopropylmalate + NAD → (2S)-2-isopropyl-3-oxosuccinate + H+ + NADH in the cytoplasm. 3-isopropylmalate dehydrogenase (EC 1.1.1.85), encoded by LEU2 [YCL018W]. PMID 6297759. KEGG R04426; MetaNetX MNXR100878.
- (2S)-2-isopropyl-3-oxosuccinate + H+ → 4-methyl-2-oxopentanoate + carbon dioxide in the cytoplasm. 2-oxo-4-methyl-3-carboxypentanoate decarboxylation (EC 2.6.1.42), no gene assigned. KEGG R01652; MetaNetX MNXR102180.
- 2-oxoglutarate + L-leucine ⇌ 4-methyl-2-oxopentanoate + L-glutamate in the cytoplasm. leucine transaminase (EC 2.6.1.42), encoded by BAT2 [YJR148W]. PMID 9748245. KEGG R01090; MetaNetX MNXR96229.
- 2-oxoglutarate + L-isoleucine ⇌ (S)-3-methyl-2-oxopentanoate + L-glutamate in the cytoplasm. isoleucine transaminase (EC 2.6.1.42), encoded by BAT2 [YJR148W]. PMID 8798704. KEGG R02199; MetaNetX MNXR96228.
- 2-oxoglutarate + L-valine ⇌ 3-methyl-2-oxobutanoate + L-glutamate in the cytoplasm. valine transaminase (EC 2.6.1.42), encoded by BAT2 [YJR148W]. PMID 9748245. KEGG R01214; MetaNetX MNXR96230.
- 3-methyl-2-oxobutanoate + acetyl-CoA + H2O → 2-isopropylmalate + coenzyme A + H+ in the cytoplasm. 2-isopropylmalate synthase (EC 2.3.3.13), encoded by LEU4 [YNL104C] or LEU9 [YOR108W]. PMID 6090272. KEGG R01213; MetaNetX MNXR100879.
- H+ + 2 pyruvate → 2-acetyllactic acid + carbon dioxide in the mitochondrion. acetolactate synthase (EC 2.2.1.6), encoded by (ILV6 [YCL009C] and ILV2 [YMR108W]) or ILV2 [YMR108W]. PMID 8972574. KEGG R00006; MetaNetX MNXR106335.
- 2-acetyllactic acid + H+ + NADPH → (R)-2,3-dihydroxy-3-methylbutanoate + NADP(+) in the mitochondrion. acetohydroxy acid isomeroreductase (EC 1.1.1.86), encoded by ILV5 [YLR355C]. PMID 8972574.
- (R)-2,3-dihydroxy-3-methylbutanoate → 3-methyl-2-oxobutanoate + H2O in the mitochondrion. dihydroxy-acid dehydratase (2,3-dihydroxy-3-methylbutanoate) (EC 4.2.1.9), encoded by ILV3 [YJR016C]. PMID 14576278. KEGG R04441; MetaNetX MNXR97358.
- H2O + 3-hydroxy-2-methylpropanoyl-CoA → coenzyme A + H+ + 3-hydroxy-2-methylpropanoate in the mitochondrion. 3-Hydroxy-2-methylpropanoyl-CoA hydrolase (EC 3.1.2.4), encoded by EHD3 [YDR036C]. KEGG R03352; MetaNetX MNXR108112. added after new annotation (PR #142) | rxnDirection curated (PR #227)
- H2O + NAD + (S)-Methylmalonate semialdehyde ⇌ 2 H+ + NADH + Methylmalonate in the cytoplasm. (S)-Methylmalonate semialdehyde:NAD+ oxidoreductase (EC 1.2.1.3), encoded by HFD1 [YMR110C]. KEGG R03869; MetaNetX MNXR95762. added after new annotation (PR #142)
- NAD + (2R,3S)-3-methylmalate → 2-oxobutanoate + carbon dioxide + NADH in the cytoplasm. (2R,3S)-3-methylmalate:NAD+ oxidoreductase (EC 1.1.1.-, 1.1.1.85), no gene assigned. KEGG R00994; MetaNetX MNXR106779. metabolites observed in metabolomics data (PR #156)
- H2O + 3-hydroxyisobutyryl-CoA ⇌ coenzyme A + H+ + 3-hydroxyisobutyrate in the mitochondrion. (S)-3-hydroxyisobutyryl-CoA hydrolase (EC 3.1.2.4), encoded by EHD3 [YDR036C]. Rhea 31251; KEGG R05064; MetaNetX MNXR190062. New rxns from databases curation (PR #304)